A KEGG organism pathway
Organism: Luteolibacter sp. Populi (Prokaryotes > Bacteria > Verrucomicrobiota > Luteolibacter)
The steps and any description are KEGG's general ones. This genome's genes are matched to them by orthology.
Only part of this genome's gene assignments is listed here.

Reactions
L-Tyrosine <=> 3-(4-Hydroxyphenyl)pyruvate. L-Tyrosine + 2-Oxoglutarate <=> 3-(4-Hydroxyphenyl)pyruvate + L-Glutamate (R00734, EC 2.6.1.9). Catalysed by histidinol-phosphate aminotransferase: hisC (ABWK72_00535).

Name of this pathway: Tyrosine metabolism - Luteolibacter sp. Populi
KEGG pathway lup00350
Class: Metabolism > Amino acid metabolism
